One subsystem of B_fragilis_HM_713 (behzadk/ParaGEM), a genome-scale metabolic model of an organism or community that the file does not name: 12 reactions and 7 genes.
The model file names no subsystems; reactions are grouped by the subsystem or pathway that their identifiers have in BiGG, VMH, KEGG or MetaCyc, so a group may be only a fragment of its pathway.

reaction | equation | compartment | EC | gene rule | PMID
N-Acetylneuraminate pyruvate-lyase | N-Acetyl-D-mannosamine + H2O + Phosphoenolpyruvate => N-Acetylneuraminate + Phosphate | cytosol | 2.5.1.56 | EIY46205_1 | -
Murein D,D-carboxypeptidase (murein5p3p) (periplasm) | H2O + Two linked disacharide pentapeptide and tripeptide murein units (uncrosslinked, middle of chain) => D-Alanine + Two linked disacharide tetrapeptide and tripeptide murein units (uncrosslinked, middle of chain) | periplasm | 3.4.16.4 | EIY51158_1 | -
Murein polymerizing transglycosylase | 2 Undecaprenyl-diphospho-N-acetylmuramoyl-(N-acetylglucosamine)-L-ala-D-glu-meso-2,6-diaminopimeloyl-D-ala-D-ala [cytosol] => 2 H+ [cytosol] + 2 Undecaprenyl diphosphate [cytosol] + Two linked disacharide pentapeptide murein units (uncrosslinked, middle of chain) [periplasm] | several | - | EIY42514_1 or EIY44930_1 or EIY50750_1 | -
Murein crosslinking transpeptidase 1A:(A2pm->D-ala) (periplasm) | Two linked disacharide pentapeptide murein units (uncrosslinked, middle of chain) => D-Alanine + Two disacharide linked murein units, pentapeptide crosslinked tetrapeptide (A2pm->D-ala) (middle of chain) | periplasm | - | EIY54063_1 | -
Murein D,D-carboxypeptidase (murein5px4p) (periplasm) | H2O + Two disacharide linked murein units, pentapeptide crosslinked tetrapeptide (A2pm->D-ala) (middle of chain) => D-Alanine + Two disacharide linked murein units, tetrapeptide corsslinked tetrapeptide (A2pm->D-ala) (middle of chain) | periplasm | 3.4.16.4 | EIY51158_1 | -
Murein crosslinking transpeptidase 1B:(A2pm->A2pm) (periplasm) | Two linked disacharide pentapeptide murein units (uncrosslinked, middle of chain) => D-Alanyl-D-alanine + Two disacharide linked murein units, pentapeptide corsslinked tripeptide (A2pm->A2pm) (middle of chain) | periplasm | - | EIY54063_1 | -
Murein L,D-carboxypeptidase (murein5px3p) (periplasm) | H2O + Two disacharide linked murein units, pentapeptide corsslinked tripeptide (A2pm->A2pm) (middle of chain) => D-Alanyl-D-alanine + Two disacharide linked murein units, tripeptide crosslinked tripeptide (A2pm->A2pm) (middle of chain) | periplasm | 3.4.17.13 | - | -
Murein D,D-carboxypeptidase (murein5p5p) (periplasm) | H2O + Two linked disacharide pentapeptide murein units (uncrosslinked, middle of chain) => D-Alanine + Two linked disacharide pentapeptide and tetrapeptide murein units (uncrosslinked, middle of chain) | periplasm | 3.4.16.4 | EIY51158_1 | -
Murein D,D-carboxypeptidase (murein5p4p) (periplasm) | H2O + Two linked disacharide pentapeptide and tetrapeptide murein units (uncrosslinked, middle of chain) => D-Alanine + Two linked disacharide tetrapeptide murein units (uncrosslinked, middle of chain) | periplasm | 3.4.16.4 | EIY51158_1 | -
Murein polymerizing transglycosylase 2 (three linked units) | Undecaprenyl-diphospho-N-acetylmuramoyl-(N-acetylglucosamine)-L-ala-D-glu-meso-2,6-diaminopimeloyl-D-ala-D-ala [cytosol] + Two linked disacharide pentapeptide murein units (uncrosslinked, middle of chain) [periplasm] => H+ [cytosol] + Undecaprenyl diphosphate [cytosol] + Three linked disacharide pentapeptide murein units (uncrosslinked, middle of chain) [periplasm] | several | - | EIY42514_1 or EIY50952_1 | -
Murein crosslinking transpeptidase 1A:(A2pm->D-ala) (periplasm) | Three linked disacharide pentapeptide murein units (uncrosslinked, middle of chain) => 2 D-Alanine + Three disacharide linked murein units (pentapeptide crosslinked tetrapeptide (A2pm->D-ala) tetrapeptide corsslinked tetrapeptide (A2pm->D-ala)) (middle of chain) | periplasm | - | EIY54063_1 | -
Murein D,D-carboxypeptidase (murein5px4px4p) (periplasm) | H2O + Three disacharide linked murein units (pentapeptide crosslinked tetrapeptide (A2pm->D-ala) tetrapeptide corsslinked tetrapeptide (A2pm->D-ala)) (middle of chain) => D-Alanine + Three disacharide linked murein units (tetrapeptide crosslinked tetrapeptide (A2pm->D-ala) & tetrapeptide corsslinked tetrapeptide (A2pm->D-ala)) (middle of chain) | periplasm | 3.4.16.4 | EIY51158_1 | -

Genes: EIY46205_1, EIY54063_1, EIY51158_1, EIY42514_1, EIY44930_1, EIY50750_1, EIY50952_1

Subsystem: Murein Biosynthesis